One subsystem of Lactobacillus rossiae DSM 15814 (Tjmoutinho/Lactobacillus), a genome-scale metabolic model of Furfurilactobacillus rossiae DSM 15814: 14 reactions and 12 genes.
The model file names no subsystems; reactions are grouped by the subsystem or pathway that their identifiers have in BiGG, VMH, KEGG or MetaCyc, so a group may be only a fragment of its pathway.

reaction | equation | compartment | EC | gene rule | PMID
N-Acetylneuraminate pyruvate-lyase (N-acetyl-D-mannosamine-forming) | Neu5Ac <-> Pyruvate + N-Acetyl-D-mannosamine | cytosol | 2.7.1.59, 4.1.3.3, 4.2.1.66 | 1114972_._6_._peg_._1939 or 1114972_._6_._peg_._1939 | -
CDP-3,6-dideoxy-D-glucose 2-epimerase | CDPparatose <-> CDPtyvelose | cytosol | 5.1.3.10 | 1114972_._6_._peg_._1161 | -
N-Acetyl-D-glucosamine 1-phosphate 1,6-phosphomutase | N-Acetyl-D-glucosamine 6-phosphate <-> N-Acetyl-D-glucosamine1-phosphate | cytosol | 5.4.2.3 | 1114972_._6_._peg_._2290 | -
UTP:N-acetyl-alpha-D-glucosamine-1-phosphate uridylyltransferase | UTP + N-Acetyl-D-glucosamine1-phosphate <-> PPi + UDP-N-acetylglucosamine | cytosol | 2.7.7.23 | 1114972_._6_._peg_._2519 and 1114972_._6_._peg_._2519 | -
UDP-N-acetyl-D-glucosamine 2-epimerase | H2O + UDP-N-acetylglucosamine -> UDP + N-Acetyl-D-mannosamine | cytosol | 3.2.1.183, 5.1.3.14 | 1114972_._6_._peg_._1161 | -
UDP-N-acetyl-D-glucosamine 4-epimerase | UDP-N-acetylglucosamine <-> UDP-N-acetyl-D-galactosamine | cytosol | 5.1.3.2, 5.1.3.7 | 1114972_._6_._peg_._1616 | -
UDP-N-acetyl-D-glucosamine 2-epimerase | UDP-N-acetylglucosamine <-> UDP-N-acetyl-D-mannosamine | cytosol | 5.1.3.14 | 1114972_._6_._peg_._1161 | -
Phosphoenolpyruvate:UDP-N-acetyl-D-glucosamine 1-carboxyvinyl-transferase | UDP-N-acetylglucosamine + Phosphoenolpyruvate <-> Phosphate + UDP-N-acetylglucosamine enolpyruvate | cytosol | 2.5.1.7 | 1114972_._6_._peg_._2509 or 1114972_._6_._peg_._619 | -
UDP-N-acetylmuramate:NADP+ oxidoreductase | NADP + UDP-MurNAc <-> NADPH + H+ + UDP-N-acetylglucosamine enolpyruvate | cytosol | 1.1.1.158, 1.3.1.98 | 1114972_._6_._peg_._1722 | -
N-Acetyl-D-glucosamine-6-phosphate amidohydrolase | H2O + N-Acetyl-D-glucosamine 6-phosphate <-> Acetate + D-Glucosamine phosphate | cytosol | 3.5.1.25 | 1114972_._6_._peg_._1978 | -
D-glucosamine-6-phosphate aminohydrolase (ketol isomerizing) | H2O + D-Glucosamine phosphate -> NH3 + D-fructose-6-phosphate | cytosol | 3.5.99.6 | 1114972_._6_._peg_._1728 | -
D-Glucosamine 1-phosphate 1,6-phosphomutase | D-Glucosamine1-phosphate <-> D-Glucosamine phosphate | cytosol | 5.4.2.10 | 1114972_._6_._peg_._1726 | -
Acetyl-CoA:D-glucosamine-1-phosphate N-acetyltransferase | Acetyl-CoA + D-Glucosamine1-phosphate -> CoA + H+ + N-Acetyl-D-glucosamine1-phosphate | cytosol | 2.3.1.157 | 1114972_._6_._peg_._2519 and 1114972_._6_._peg_._2519 | -
ATP:D-galacturonate 1-phosphotransferase | ATP + D-Galacturonate <-> ADP + H+ + D-Galacturonate 1-phosphate | cytosol | 2.7.1.44 | 1114972_._6_._peg_._378 | -

Subsystem: Amino sugar and nucleotide sugar metabolism